The Consensus Genome-Scale Metabolic Model of Yeast (tkn-tub/bioelectrodynamics): Exchange reaction
Organism: Saccharomyces cerevisiae S288C
274 reactions.

Boundary reactions, extracellular, leaves the system: (1->3)-beta-D-glucan; (R)-carnitine; (R)-lactate; (R)-mevalonate; (R)-pantothenate; (R,R)-2,3-butanediol; (S)-3-methyl-2-oxopentanoate; (S)-lactate; (S)-malate; 1-(sn-glycero-3-phospho)-1D-myo-inositol; 1-acylglycerophosphocholine; 2'-deoxyadenosine; 2'-deoxyguanosine; 2'-deoxyinosine; 2'-deoxyuridine; 2-isopropylmalate; 2-methylbutanal; 2-methylbutanol; 2-methylbutyl acetate; 2-oxoglutarate; 2-phenylethanol; 3-methylbutanal; 4-aminobenzoate; 5-aminolevulinate; 5-formyltetrahydrofolic acid; 7,8-diaminononanoate; 8-amino-7-oxononanoate; 9H-xanthine; acetaldehyde; acetate; adenine; adenosine 3',5'-bismonophosphate; adenosine; allantoate; allantoin; trehalose; alpha-D-glucosamine 6-phosphate; biotin; carbon dioxide; choline; citrate; cytidine; cytosine; D-arabinose; D-fructose; D-galactose; D-galacturonate; D-glucitol; D-mannose; D-ribose; D-xylose; decanoate; deoxycytidine; dTTP; episterol; ergosterol; ethanol; ethanolamine; ethyl acetate; fecosterol; FMN; folate; formate; fumarate; gamma-aminobutyrate; glutathione disulfide; glutathione; glycerol; L-glycine; glycolaldehyde; glyoxylate; guanine; guanosine; hexadecanal; hypoxanthine; indol-3-ylacetaldehyde; inosine; isoamyl acetate; isoamylol; isobutanol; isobutyl acetate; isobutyraldehyde; L-alanine; L-arabinitol; L-arabinose; L-arginine; L-asparagine; L-aspartate; L-cysteine; L-glucitol; L-glutamate; L-glutamine; L-histidine; L-homoserine; L-isoleucine; L-leucine; L-lysine; L-methionine; L-phenylalanine; L-proline; L-serine; L-sorbose; L-threonine; L-tryptophan; L-tyrosine; L-valine; lanosterol; laurate; maltose; myo-inositol; N,N'-diformyldityrosine; nicotinate; NMN; octanoate; ornithine; oxaloacetate; palmitate; palmitoleate; pectin; phenethyl acetate; phenylacetaldehyde; putrescine; pyridoxine; pyruvate; riboflavin; S-adenosyl-L-methionine; S-methyl-L-methionine; sn-glycero-3-phosphocholine; spermidine; spermine; stearate; succinate; sucrose; sulphite; taurine; TDP; thiamine; TMP; thymidine; tryptophol; uracil; urea; uridine; xanthosine; xylitol; zymosterol; 14-demethyllanosterol; ergosta-5,7,22,24(28)-tetraen-3beta-ol; butyrate; hexanoate.
Boundary reactions, extracellular, leaves the system: oleate; myristate; raffinose; melibiose; cysteamine; methanol; Ala-Gly; 3-oxalomalate(3-); 6-O-alpha-D-glucopyranosyl-D-fructofuranose; 5-dehydro-D-gluconate; D-tagatose; turanose; D-glucose 6-phosphate; alpha-maltotriose; D-glucose 1-phosphate; methyl alpha-D-glucopyranoside; D-Glucosamine; glycerone; Ala-Gln; Ala-Leu; Gly-Gln; Ala-His; Gly-Asn; Ala-Glu; Gly-Met; Ala-Asp; Gly-Glu; Ala-Thr; Met-Ala; L-citrulline; 2-aminobutanoate; choline phosphate; glycerol 1-phosphate; 2-phospho-D-glyceric acid; GMP; 3-phospho-serine; O-phosphonatooxy-D-serine(2-); diphosphate; triphosphate; phosphoenolpyruvate; N(omega)-phospho-L-arginine; carbamoyl phosphate; O-phosphoethanolamine; cysteamine S-phosphate; guanosine 2'-monophosphate; glycerol 2-phosphate(2-); 3'-GMP; 2-phosphoglycolate; 6-phospho-D-gluconate; D-mannose 6-phosphate; 2',3'-cyclic GMP; O(4)-phospho-L-tyrosine; O-phospho-L-threonine; 3-phosphonato-D-glycerate(3-); adenosine 2'-phosphate; 3'-AMP; 2',3'-cyclic AMP; D-mannose 1-phosphate; AMP; N(alpha)-acetyl-L-methionine; L-Methionine S-oxide; 3-sulfino-L-alanine; N-acetyl-L-cysteine; L-cysteate; 2-hydroxyethane-1-sulfonate; acetoacetate; N-acetyl-L-glutamate; UMP; CMP; thymidine 5'-monophosphate; thymidine 3'-monophosphate; cytidine 2'-phosphate; uridine 2'-phosphate; 3'-UMP; 2',3'-cyclic CMP; 2',3'-cyclic UMP; ethyl hexanoate; ethyl octanoate; ethyl butanoate; hexyl acetate; ethyl decanoate; propanal; propanol; methional; methionol; (4-hydroxyphenyl)acetaldehyde; tyrosol; tyrosyl acetate; methionyl acetate; propyl acetate; ethyl propionate; hydrogen sulfide; alkanesulfonate; taurocholate; ethyl (2S)-lactate; ethyl (2R)-lactate; diethyl succinate; monoethyl succinate; ethyl benzoate; ethyl pyruvate; benzyl acetate; ethyl isobutyrate; ethyl 2-methylbutyrate; heme a.
Boundary reactions, extracellular, both ways: ammonium; D-glucose; H+; iron(2+); oxygen; phosphate; potassium; sodium; sulphate; H2O; chloride; Cu2(+); Mn(2+); Zn(2+); Mg(2+); Ca(2+).
Boundary reactions, extracellular, closed by default: bicarbonate.
Boundary reactions, cytoplasm, leaves the system: biomass.
Boundary reactions, cytoplasm, closed by default: lipid backbone; lipid chain.